One subsystem of Marvinbryantia formatexigens I-52, DSM 14469 (opencobra/cobratoolbox), a genome-scale metabolic model of Marvinbryantia formatexigens: 7 reactions and 7 genes.

1. DCMP Deaminase, EC 3.5.4.12
   dCMP + H2O + H+ <=> dUMP + Ammonium  (cytosol)
   Genes: 478749.5.peg.3046

2. Deoxycytidine Deaminase, EC 3.5.4.5
   Deoxycytidine + H2O + H+ => Deoxyuridine + Ammonium  (cytosol)
   Genes: 478749.5.peg.1064

3. DUTP Diphosphatase, EC 3.6.1.-, 3.6.1.23, 3.6.1.9
   dUTP + H2O => dUMP + H+ + Diphosphate  (cytosol)
   Genes: 478749.5.peg.1343 or 478749.5.peg.328

4. P1,P4-Bis(5-nucleosyl)-tetraphosphate nucleotidohydrolase
   H2O + P1,P4-Bis(5-uridyl) tetraphosphate; UppppU <=> 2 H+ + UMP + UTP  (cytosol)
   Genes: 478749.5.peg.4168

5. Cytidine Deaminase, EC 3.5.4.5
   Cytidine + H2O + H+ => Ammonium + Uridine  (cytosol)
   Genes: 478749.5.peg.1064

6. Pyrimidine-Nucleoside Phosphorylase (Uracil), EC 2.4.2.2, 2.4.2.3
   phosphate + Uridine <=> alpha-D-Ribose 1-phosphate + uracil  (cytosol)
   Genes: 478749.5.peg.2710 or 478749.5.peg.3058

7. pyrimidine nucleoside phosphorylase cytosine
   cytosine + alpha-D-Ribose 1-phosphate <=> Cytidine + phosphate  (cytosol)
   Genes: 478749.5.peg.3058

Subsystem: Pyrimidine catabolism